103621.21 (emmamglass/ProbioticsAndWomensHealth): Purine metabolism
Organism: Actinomyces urogenitalis
76 reactions and 78 genes.
The model file names no subsystems; reactions are grouped by the subsystem or pathway that their identifiers have in BiGG, VMH, KEGG or MetaCyc, so a group may be only a fragment of its pathway.
Gene identifiers with a prefix, such as saq:Sare_1932, appear to be sequence matches in KEGG and can belong to other species.

reaction | equation | compartment | EC | gene rule | PMID
Adp-Ribose Pyrophosphatase | ADPribose + H2O -> AMP + ribose-5-phosphate + 2 H+ | cytosol | 3.6.1.-, 3.6.1.13, 3.6.1.21 | saq:Sare_1932 or dgi:Desgi_1914 | -
Diphosphate 5-Phospho-Alpha-D-Ribosyltransferase | Guanine + PRPP -> GMP + PPi + H+ | cytosol | 2.4.2.22, 2.4.2.7, 2.4.2.8 | sulg:FJR48_09255 or acq:AM609_07130 or ard:AXF14_06750 or syf:Synpcc7942_2454 | -
Guanosine 3',5'-Cyclic Phosphate 5'-Nucleotidohydrolase, Nucleus | H2O + cGMP <-> H+ + GMP | cytosol | 3.1.4.17, 3.1.4.35 | hse:Hsero_0309 | -
Guanylate Kinase | ATP + H+ + GMP <-> ADP + GDP | cytosol | 2.7.4.8 | acq:AM609_06865 | -
5'-AMP nucleotidase | H2O + GMP <-> Phosphate + Guanosine | cytosol | 3.1.3.5 | fpla:A4U99_16375 or bih:BIP78_1623 | -
5-carboxyamino-1-(5-phospho-D-ribosyl)imidazole carboxymutase | 5'-Phosphoribosyl-4-carboxy-5-aminoimidazole -> 5-phosphoribosyl-5-carboxyaminoimidazole + H+ | cytosol | 5.4.99.18 | ard:AXF14_01760 or dho:Dia5BBH33_04710 | -
Adenylate Cyclase, Nucleus | ATP -> PPi + H+ + cAMP | cytosol | 4.6.1.1 | emx:FKV68_21460 or acr:Acry_3056 or bof:FQV39_14950 or lep:Lepto7376_4329 or aba:Acid345_2395 or acq:AM609_10240 or oxy:HCG48_15465 or fre:Franean1_6440 | -
Adenosine 3',5'-Phosphate 5'-Nucleotidohydrolase, Nucleus | cAMP + H2O -> AMP + H+ | cytosol | 3.1.4.17, 3.1.4.53 | ccoh:SAMEA4530647_0482 or hse:Hsero_0309 or fsy:FsymDg_3445 or rfs:C1I64_15250 | -
Guanylate Cyclase, Nucleus | GTP -> cGMP + PPi + H+ | cytosol | 4.6.1.1, 4.6.1.2 | emx:FKV68_21460 or acr:Acry_3056 or bof:FQV39_14950 or lep:Lepto7376_4329 or aba:Acid345_2395 or acq:AM609_10240 or oxy:HCG48_15465 or fre:Franean1_6440 | -
Sulfate Adenylyltransferase | APS + PPi -> Sulfate + ATP | cytosol | 2.7.7.4 | brad:BF49_4252 or cdq:BOQ54_18705 or nio:NITINOP_1277 or rpa:RPA0753 or dvn:HQ394_03370 | -
Adenylylsulfate Kinase | ATP + APS <-> 3-phosphoadenylylsulfate + ADP + H+ | cytosol | 2.7.1.25 | brad:BF49_4252 or cdq:BOQ54_18705 or nio:NITINOP_1277 or rpa:RPA0753 or dvn:HQ394_03370 | -
1-(5'-Phosphoribosyl)-5-Amino-4-Imidazolecarboxamide:Pyrophosphate Phosphoribosyltransferase | 5-Amino-4-imidazolecarboxyamide + PRPP -> AICAR + PPi + H+ | cytosol | 2.4.2.7 | acq:AM609_07130 or syf:Synpcc7942_2454 | -
6-N-(1,2-Dicarboxyethyl)Amp Amp-Lyase | SAICAR <-> Fumarate + AICAR | cytosol | 4.3.2.2 | splu:LK06_002835 or ard:AXF14_04290 | -
6-N-(1,2-dicarboxyethyl)AMP AMP-lyase | Adenylosuccinate <-> AMP + Fumarate | cytosol | 4.3.2.2 | splu:LK06_002835 or ard:AXF14_04290 | -
10-Formyltetrahydrofolate:5'-phosphoribosyl-5-amino-4- | 10-Formyltetrahydrofolate + AICAR <-> FAICAR + Tetrahydrofolate | cytosol | 2.1.2.3 | ard:AXF14_00910 | -
Phosphoribosylglycinamide Formyltransferase | 10-Formyltetrahydrofolate + GAR <-> H+ + Tetrahydrofolate + N-Formyl-GAR | cytosol | 2.1.2.2 | ard:AXF14_00920 or ard:AXF14_10995 | -
Phosphoribosylformylglycinamidine Synthase | H2O + ATP + L-Glutamine + N-Formyl-GAR -> 5'-Phosphoribosylformylglycinamidine + ADP + Phosphate + L-Glutamate + H+ | cytosol | 6.3.5.3 | opr:Ocepr_0685 or taci:TDSAC_1210 | -
Phosphoribosylformylglycinamidine Cyclo-Ligase | ATP + 5'-Phosphoribosylformylglycinamidine <-> ADP + Phosphate + H+ + AIR | cytosol | 6.3.3.1 | avc:NCTC10951_01774 | -
5-Amino-1-(5-Phospho-D-Ribosyl)Imidazole:Carbon-Dioxide Ligase (Adp-Forming) | AIR + ATP + H2CO3 -> 5-phosphoribosyl-5-carboxyaminoimidazole + ADP + Phosphate + 2 H+ | cytosol | 6.3.4.18 | ard:AXF14_01765 | -
IMP 1,2-hydrolase (decyclizing) | FAICAR -> H2O + IMP | cytosol | 2.1.2.3, 3.5.4.10 | ard:AXF14_00910 | -
IMP dehydrogenase | H2O + NAD + IMP <-> NADH + H+ + XMP | cytosol | 1.1.1.205 | ard:AXF14_04030 or acq:AM609_02275 or ard:AXF14_07445 | -
Gmp Synthetase | ATP + NH3 + XMP -> PPi + AMP + 3 H+ + GMP | cytosol | 6.3.4.1, 6.3.5.2 | acq:AM609_12090 or air:NCTC12972_01345 or ard:AXF14_05235 or acq:AM609_14850 | -
GMP synthase | H2O + ATP + L-Glutamine + XMP -> PPi + AMP + L-Glutamate + 3 H+ + GMP | cytosol | 6.3.5.2 | acq:AM609_12090 or air:NCTC12972_01345 or ard:AXF14_05235 or acq:AM609_14850 | -
Xanthosine 5'-Phosphate Phosphohydrolase | H2O + XMP -> Phosphate + Xanthosine | cytosol | 3.1.3.5 | fpla:A4U99_16375 or bih:BIP78_1623 | -
ADENYLOSUCCINATE-SYNTHASE-RXN | GTP + L-Aspartate + IMP -> Phosphate + GDP + 2 H+ + Adenylosuccinate | cytosol | 6.3.4.4 | air:NCTC12972_01663 | -
5'-AMP nucleotidase | H2O + IMP <-> Phosphate + Inosine | cytosol | 3.1.3.5, 3.1.3.99 | fpla:A4U99_16375 or bih:BIP78_1623 | -
Adenosine Deaminase | H2O + H+ + Adenosine <-> NH3 + Inosine | cytosol | 3.5.4.4 | ard:AXF14_07080 | -
Allantoin Synthetase | 5-Hydroxy-2-oxo-4-ureido-2,5-dihydro-1H-imidazole-5-carboxylate + H+ -> Allantoin + CO2 | cytosol | 4.1.1.- | azl:AZL_a03430 | -
Deoxyguanosine:orthophosphate ribosyltransferase | Guanine + deoxyribose-1-phosphate -> Phosphate + Deoxyguanosine | cytosol | 2.4.2.1, 2.4.2.4 | ols:Olsu_1422 or ard:AXF14_12100 or ard:AXF14_00565 or jde:Jden_0835 or actp:B6G06_00570 | -
dGTP triphosphohydrolase | dGTP + H2O <-> Deoxyguanosine + Triphosphate + H+ | cytosol | 3.1.5.1 | acq:AM609_07565 | -
Deoxyinosine:orthophosphate ribosyltransferase | HYXN + deoxyribose-1-phosphate -> Deoxyinosine + Phosphate | cytosol | 2.4.2.1, 2.4.2.4 | ols:Olsu_1422 or ard:AXF14_12100 or ard:AXF14_00565 or jde:Jden_0835 or actp:B6G06_00570 | -
Deoxyadenosine Aminohydrolase | H2O + H+ + Deoxyadenosine <-> NH3 + Deoxyinosine | cytosol | 3.5.4.4 | ard:AXF14_07080 | -
3.6.4.9-RXN | H2O + ATP -> ADP + Phosphate + H+ | cytosol | 3.6.1.15, 3.6.1.3, 3.6.1.5 | aaxa:NCTC10138_00241 or aad:TC41_0392 or ols:Olsu_1341 or ard:AXF14_04310 | -
Gtp Diphosphokinase | ATP + GTP <-> AMP + 2 H+ + Guanosine 5'-triphosphate,3'-diphosphate | cytosol | 2.7.6.5 | acq:AM609_07125 | -
Guanosine-5'-Triphosphate,3'-Diphosphate Pyrophosphatase | Guanosine 5'-triphosphate,3'-diphosphate + H2O -> Guanosine 3',5'-bis(diphosphate) + Phosphate + H+ | cytosol | 3.6.1.11, 3.6.1.40 | actc:CHIBA101_2138 or teh:GKE56_16120 | -
Guanosine-3',5'-bis(diphosphate) 3'-pyrophosphohydrolase | H2O + Guanosine 3',5'-bis(diphosphate) -> PPi + GDP | cytosol | 3.1.7.2 | acq:AM609_07125 | -
APS:ATP adenylyltransferase | ATP + APS -> AppppA + Sulfate + H+ | cytosol | 2.7.7.53 | xya:ET471_14740 or ard:AXF14_10115 | -
P1,P4-Bis(5'-Adenosyl)-Tetraphosphate Adenylohydrolase | H2O + AppppA <-> ATP + AMP + H+ | cytosol | 3.6.1.17, 3.6.1.61 | tco:Theco_2395 or pyw:PYWP30_01139 | -
ADP:ATP adenylyltransferase | ATP + ADP -> Phosphate + H+ + AppppA | cytosol | 2.7.7.53 | xya:ET471_14740 or ard:AXF14_10115 | -
Hypoxanthine Phosphoribosyltransferase | PRPP + HYXN -> IMP + PPi + H+ | cytosol | 2.4.2.8 | ard:AXF14_06750 | -
Glutamine Ribosylpyrophosphate 5-Phosphate Amidotransferase | H2O + L-Glutamine + PRPP -> 5-Phosphoribosylamine + PPi + L-Glutamate + H+ | cytosol | 2.4.2.14 | avc:NCTC10951_01775 | -
Phosphoribosylglycinamide Synthetase | ATP + Glycine + 5-Phosphoribosylamine -> ADP + Phosphate + H+ + GAR | cytosol | 6.3.4.13 | ard:AXF14_06215 | -
2'-Deoxyguanosine 5'-diphosphate:oxidized-thioredoxin | GDP + trdrd <-> H2O + dGDP + trdox | cytosol | 1.17.4.1 | jpo:G7058_09485 or asla:NCTC11923_00499 or acq:AM609_13475 | -
Dgdp Phosphotransferase | ATP + dGDP <-> ADP + dGTP | cytosol | 2.7.4.6 | asla:NCTC11923_02316 | -
2'-Deoxyguanosine 5'-triphosphate diphosphohydrolase | H2O + dGTP -> dGMP + PPi + 2 H+ | cytosol | 3.6.1.-, 3.6.1.19 | cst:CLOST_0588 or ard:AXF14_00060 | -
Dgmp Phosphotransferase | ATP + H+ + dGMP <-> ADP + dGDP | cytosol | 2.7.4.12, 2.7.4.8 | acq:AM609_06865 | -
dATP:pyruvate O2-phosphotransferase | Phosphoenolpyruvate + H+ + dGDP <-> Pyruvate + dGTP | cytosol | 2.7.1.40 | actz:CWT12_05175 | -
GTP:pyruvate 2-O-phosphotransferase | GDP + Phosphoenolpyruvate + H+ <-> Pyruvate + GTP | cytosol | 2.7.1.40 | actz:CWT12_05175 | -
dATP:pyruvate 2-O-phosphotransferase | Phosphoenolpyruvate + H+ + dADP <-> Pyruvate + dATP | cytosol | 2.7.1.40 | actz:CWT12_05175 | -
Dadp Phosphotransferase | ATP + dADP <-> ADP + dATP | cytosol | 2.7.4.6 | asla:NCTC11923_02316 | -
2'-Deoxyguanosine 5'-monophosphate phosphohydrolase | H2O + dGMP -> Phosphate + Deoxyguanosine | cytosol | 3.1.3.5 | fpla:A4U99_16375 or bih:BIP78_1623 | -
2'-Deoxyadenosine 5'-diphosphate:oxidized-thioredoxin | ADP + trdrd <-> H2O + dADP + trdox | cytosol | 1.17.4.1 | jpo:G7058_09485 or asla:NCTC11923_00499 or acq:AM609_13475 | -
Atp:Damp Phosphotransferase | dAMP + ATP + H+ <-> ADP + dADP | cytosol | 2.7.4.11, 2.7.4.3 | actc:CHIBA101_0618 | -
ATP:IDP phosphotransferase | ATP + IDP <-> ADP + ITP | cytosol | 2.7.4.6 | asla:NCTC11923_02316 | -
Inosine 5'-triphosphate pyrophosphohydrolase | H2O + ITP -> PPi + 2 H+ + IMP | cytosol | 3.6.1.-, 3.6.1.19, 3.6.1.8 | cst:CLOST_0588 or ard:AXF14_00060 | -
ATP:ADP phosphatransferase | -> | several | - | asla:NCTC11923_02316 | - Closed in the default model.
Gdp Phosphotransferase | ATP + GDP <-> ADP + GTP | cytosol | 2.7.4.6 | asla:NCTC11923_02316 | -
Atp:Didp Phosphotransferase | dIDP + ATP <-> dITP + ADP | cytosol | 2.7.4.6 | asla:NCTC11923_02316 | -
2'-Deoxyinosine-5'-triphosphate pyrophosphohydrolase | H2O + dITP -> dIMP + PPi + 2 H+ | cytosol | 3.6.1.-, 3.6.1.19 | cst:CLOST_0588 or ard:AXF14_00060 | -
Phosphoribosylaminoimidazole-Succinocarboxamide Synthetase | ATP + L-Aspartate + 5'-Phosphoribosyl-4-carboxy-5-aminoimidazole -> ADP + Phosphate + 2 H+ + SAICAR | cytosol | 6.3.2.6 | pra:PALO_01055 or aos:AXE84_03175 | -
GTP diphosphohydrolase (diphosphate-forming) | H2O + GTP -> PPi + 2 H+ + GMP | cytosol | 3.6.1.19, 3.6.1.8 | cst:CLOST_0588 or ard:AXF14_00060 | -
Guanine Deaminase | H2O + H+ + Guanine -> NH3 + XAN | cytosol | 3.5.4.3 | rru:Rru_A0650 | -
Xmp:Pyrophosphate Phosphoribosyltransferase | PRPP + XAN -> XMP + PPi + H+ | cytosol | 2.4.2.22, 2.4.2.8 | sulg:FJR48_09255 or ard:AXF14_06750 | -
Xanthosine:Orthophosphate Ribosyltransferase | XAN + Ribose 1-phosphate -> Xanthosine + Phosphate | cytosol | 2.4.2.-, 2.4.2.1 | ols:Olsu_1422 or ard:AXF14_12100 or ard:AXF14_00565 or jde:Jden_0835 or actp:B6G06_00570 | -
Adenylokinase | ATP + AMP + H+ <-> 2 ADP | cytosol | 2.7.4.3 | actc:CHIBA101_0618 | -
P1,P4-Bis(5'-nucleosyl)-tetraphosphate nucleotidohydrolase | XppppX + H2O -> H+ + XMP + XTP | cytosol | 3.6.1.17 | pyw:PYWP30_01139 | -
XTP pyrophosphohydrolase | XTP + H2O -> PPi + 2 H+ + XMP | cytosol | 3.6.1.-, 3.6.1.19, 3.6.1.66 | cst:CLOST_0588 or ard:AXF14_00060 | -
Bis(5'-Nucleosyl)-Tetraphosphatase (Asymmetrical) | GppppG + H2O -> GTP + H+ + GMP | cytosol | 3.6.1.17 | pyw:PYWP30_01139 | -
5'-Nucleotidase | H2O + AMP -> Phosphate + Adenosine | cytosol | 3.1.3.5 | fpla:A4U99_16375 or bih:BIP78_1623 | -
Purine Nucleoside Phosphorylase | Adenosine + Phosphate <-> Adenine + Ribose 1-phosphate | cytosol | 2.4.2.1 | ols:Olsu_1422 or ard:AXF14_12100 or ard:AXF14_00565 or jde:Jden_0835 or actp:B6G06_00570 | -
ADENPRIBOSYLTRAN-RXN | PRPP + Adenine -> PPi + AMP + H+ | cytosol | 2.4.2.7, 2.4.2.8 | acq:AM609_07130 or ard:AXF14_06750 or syf:Synpcc7942_2454 | -
Deoxyadenosine:orthophosphate ribosyltransferase | Adenine + deoxyribose-1-phosphate -> Deoxyadenosine + Phosphate | cytosol | 2.4.2.1 | ols:Olsu_1422 or ard:AXF14_12100 or ard:AXF14_00565 or jde:Jden_0835 or actp:B6G06_00570 | -
Inosine:Phosphate Alpha-D-Ribosyltransferase | HYXN + Ribose 1-phosphate -> Inosine + Phosphate | cytosol | 2.4.2.1, 2.4.2.15 | ols:Olsu_1422 or ard:AXF14_12100 or ard:AXF14_00565 or jde:Jden_0835 or actp:B6G06_00570 | -
Purine Nucleoside Phosphorylase | Guanine + Ribose 1-phosphate -> Guanosine + Phosphate | cytosol | 2.4.2.1, 2.4.2.15 | ols:Olsu_1422 or ard:AXF14_12100 or ard:AXF14_00565 or jde:Jden_0835 or actp:B6G06_00570 | -
2'-Deoxyadenosine 5'-monophosphate phosphohydrolase | H2O + dAMP -> Phosphate + Deoxyadenosine | cytosol | 3.1.3.5 | fpla:A4U99_16375 or bih:BIP78_1623 | -
ATP:carbamate phosphotransferase | ADP + 2 H+ + Carbamoylphosphate -> ATP + CO2 + NH3 | cytosol | 2.7.2.2 | acq:AM609_02800 | -

Genes: saq:Sare_1932, dgi:Desgi_1914, sulg:FJR48_09255, ard:AXF14_06750, acq:AM609_07130, syf:Synpcc7942_2454, ard:AXF14_01760, dho:Dia5BBH33_04710, splu:LK06_002835, ard:AXF14_04290, actc:CHIBA101_2138, teh:GKE56_16120, ccoh:SAMEA4530647_0482, hse:Hsero_0309, fsy:FsymDg_3445, rfs:C1I64_15250, emx:FKV68_21460, acr:Acry_3056, bof:FQV39_14950, lep:Lepto7376_4329, aba:Acid345_2395, acq:AM609_10240, oxy:HCG48_15465, fre:Franean1_6440, brad:BF49_4252, cdq:BOQ54_18705, nio:NITINOP_1277, rpa:RPA0753, dvn:HQ394_03370, acq:AM609_12090, air:NCTC12972_01345, ard:AXF14_05235, acq:AM609_14850, acq:AM609_07565, azl:AZL_a03430, ols:Olsu_1422, ard:AXF14_12100, ard:AXF14_00565, jde:Jden_0835, actp:B6G06_00570, aaxa:NCTC10138_00241, aad:TC41_0392, ols:Olsu_1341, ard:AXF14_04310, ard:AXF14_07080, acq:AM609_07125, xya:ET471_14740, ard:AXF14_10115, avc:NCTC10951_01775, ard:AXF14_00920, ard:AXF14_10995, jpo:G7058_09485, asla:NCTC11923_00499, acq:AM609_13475, ard:AXF14_00910, ard:AXF14_04030, acq:AM609_02275, ard:AXF14_07445, asla:NCTC11923_02316, ard:AXF14_01765, tco:Theco_2395, pyw:PYWP30_01139, air:NCTC12972_01663, pra:PALO_01055, aos:AXE84_03175, opr:Ocepr_0685, taci:TDSAC_1210, cst:CLOST_0588, ard:AXF14_00060, rru:Rru_A0650, actc:CHIBA101_0618, acq:AM609_06865, fpla:A4U99_16375, bih:BIP78_1623, ard:AXF14_06215, actz:CWT12_05175, avc:NCTC10951_01774, acq:AM609_02800